B. uniformis H1 (complicatedZ/CGP): Methane metabolism
Organism: an organism or community that the file does not name
4 reactions and 4 genes.
The model file names no subsystems; reactions are grouped by the subsystem or pathway that their identifiers have in BiGG, VMH, KEGG or MetaCyc, so a group may be only a fragment of its pathway.

- GSH + Formaldehyde <-> S-(Hydroxymethyl)glutathione in the cytosol. S-(hydroxymethyl)glutathione synthase (EC 4.4.1.22), no gene assigned.
- ATP + D-fructose-6-phosphate -> ADP + H+ + D-fructose-1,6-bisphosphate in the cytosol. ATP:D-fructose-6-phosphate 1-phosphotransferase (EC 2.7.1.11), encoded by FBJFAGJM_02484 or FBJFAGJM_03175.
- H2O + D-fructose-1,6-bisphosphate -> Phosphate + D-fructose-6-phosphate in the cytosol. D-Fructose-1,6-bisphosphate 1-phosphohydrolase (EC 3.1.3.11), encoded by FBJFAGJM_00999.
- D-fructose-1,6-bisphosphate <-> Glycerone-phosphate + Glyceraldehyde3-phosphate in the cytosol. D-fructose-1,6-bisphosphate D-glyceraldehyde-3-phosphate-lyase (glycerone-phosphate-forming) (EC 4.1.2.13), encoded by FBJFAGJM_00783.